Cysteine and methionine metabolism in Lysobacter antibioticus
Subsystem of KBase model GCF_001442535.1, a genome-scale metabolic model of Lysobacter antibioticus. It holds 19 reactions and 20 genes.
The model file names no subsystems; reactions are grouped by the subsystem or pathway that their identifiers have in BiGG, VMH, KEGG or MetaCyc, so a group may be only a fragment of its pathway.

1. O-Succinyl-L-homoserine succinate-lyase (deaminating; 2-oxobutanoate-forming), EC 2.5.1.48, 4.3.1.-
   H2O + O-Succinyl-L-homoserine -> NH3 + Succinate + H+ + 2-Oxobutyrate  (cytosol)
   Genes: GLA29479_RS19185

2. Acetyl-CoA:L-homoserine O-acetyltransferase, EC 2.3.1.31
   Acetyl-CoA + L-Homoserine -> CoA + O-Acetyl-L-homoserine  (cytosol)
   Genes: GLA29479_RS12115 and GLA29479_RS19190

3. O-Acetyl-L-homoserine succinate-lyase (adding cysteine), EC 2.5.1.48
   L-Cysteine + O-Acetyl-L-homoserine <-> Acetate + H+ + Cystathionine  (cytosol)
   Genes: GLA29479_RS19185

4. S-Adenosyl-L-homocysteine hydrolase, EC 3.3.1.1
   H2O + S-Adenosyl-homocysteine <-> Homocysteine + Adenosine  (cytosol)
   Genes: GLA29479_RS16215 and GLA29479_RS20310

5. 5-Methyltetrahydropteroyltri-L-glutamate:L-homocysteine S-methyltransferase, EC 2.1.1.14
   Homocysteine + 5-Methyltetrahydropteroyltri-L-glutamate <-> L-Methionine + Tetrahydropteroyltri-L-glutamate  (cytosol)
   Genes: GLA29479_RS21195

6. ATP:L-methionine S-adenosyltransferase, EC 2.5.1.6
   H2O + ATP + L-Methionine -> Phosphate + PPi + S-Adenosyl-L-methionine + H+  (cytosol)
   Genes: GLA29479_RS20285

7. S-adenosyl-L-methionine carboxy-lyase [(5-deoxy-5-adenosyl)(3-aminopropyl)methylsulfonium-forming], EC 4.1.1.50
   S-Adenosyl-L-methionine + H+ -> CO2 + S-Adenosylmethioninamine  (cytosol)
   Genes: GLA29479_RS09285

8. S-Adenosylmethioninamine:putrescine 3-aminopropyltransferase, EC 2.5.1.16
   Putrescine + S-Adenosylmethioninamine -> H+ + 5-Methylthioadenosine + Spermidine  (cytosol)
   Genes: GLA29479_RS19690

9. S-methyl-5'-thioadenosine:phosphate S-methyl-5-thio-alpha-D-ribosyl-transferase, EC 2.4.2.28
   Phosphate + 5-Methylthioadenosine -> Adenine + methylthioribose-1-phosphate  (cytosol)

10. 5-Methylthio-5-deoxy-D-ribose-1-phosphate ketol-isomerase, EC 5.3.1.23
   methylthioribose-1-phosphate <-> methylthioribulose-1-phosphate  (cytosol)
   Genes: GLA29479_RS05165

11. S-Methyl-5-thio-D-ribulose-1-phosphate hydro-lyase, EC 4.2.1.109
   methylthioribulose-1-phosphate -> H2O + 2,3-diketo5-methylthio-1-phosphopentane  (cytosol)
   Genes: GLA29479_RS16200

12. 2,3-diketo-5-methylthiopentyl-1-phosphate keto---enol-isomerase, EC 3.1.3.77, 5.3.2.5
   2,3-diketo5-methylthio-1-phosphopentane <-> 2-Hydroxy-3-keto-5-methylthiopentenyl-1-phosphate  (cytosol)
   Genes: GLA29479_RS16190

13. 2-hydroxy-5-(methylthio)-3-oxopent-1-enyl phosphate phosphohydrolase, EC 3.1.3.77, 3.1.3.87
   H2O + 2-Hydroxy-3-keto-5-methylthiopentenyl-1-phosphate -> Phosphate + 1,2-dihydroxy-3-keto-5-methylthiopentene  (cytosol)
   Genes: GLA29479_RS16190 or GLA29479_RS00445

14. 1,2-dihydroxy-5-(methylthio)pent-1-en-3-one:oxygen oxidoreductase (formate-forming), EC 1.13.11.54
   O2 + 1,2-dihydroxy-3-keto-5-methylthiopentene -> Formate + 2 H+ + 4-methylthio 2-oxobutyrate  (cytosol)
   Genes: GLA29479_RS16195

15. 2-keto-4-methylthiobutyrate transamination, EC 2.6.1.5, 2.6.1.57
   L-Glutamate + 4-methylthio 2-oxobutyrate <-> 2-Oxoglutarate + L-Methionine  (cytosol)
   Genes: GLA29479_RS12060

16. L-methionine:oxidized-thioredoxin S-oxidoreductase, EC 1.8.4.13, 1.8.4.14
   H2O + L-Methionine + trdox <-> L-Methionine S-oxide + trdrd  (cytosol)
   Genes: GLA29479_RS15950

17. 5-Methyltetrahydrofolate:L-homocysteine S-methyltransferase, EC 2.1.1.13
   Homocysteine + 5-Methyltetrahydrofolate <-> L-Methionine + Tetrahydrofolate  (cytosol)
   Genes: GLA29479_RS04940

18. O3-acetyl-L-serine:hydrogen-sulfide 2-amino-2-carboxyethyltransferase, EC 2.5.1.47, 2.5.1.65
   H2S + O-Acetyl-L-serine -> Acetate + L-Cysteine  (cytosol)
   Genes: GLA29479_RS02940 and GLA29479_RS08475

19. L-Cysteine hydrogen-sulfide-lyase (deaminating; pyruvate-forming), EC 4.1.99.1, 4.4.1.1, 4.4.1.28
   H2O + L-Cysteine <-> NH3 + Pyruvate + H+ + H2S  (cytosol)
   Genes: GLA29479_RS09200